AGORA2 Paenibacillus sp HGF5: Heme synthesis
Organism: Paenibacillus sp HGF5
10 reactions and 10 genes.
Reactions are grouped by the subsystem they have in other AGORA2 strains.

- L-Glutamate 1-semialdehyde ⇌ 5-Amino-4-oxopentanoate in the cytoplasm. glutamate-1-semialdehyde aminotransferase (EC 5.4.3.8), encoded by HMPREF9412_RS22255 or HMPREF9412_RS08850.
- 2 5-Amino-4-oxopentanoate → 2 H2O + H+ + Porphobilinogen in the cytoplasm. Porphobilinogen Synthase (EC 4.2.1.24), encoded by HMPREF9412_RS22260.
- H2O + 4 Porphobilinogen → Hydroxymethylbilane + 4 Ammonium in the cytoplasm. Hydroxymethylbilane Synthase (EC 2.5.1.61, 4.3.1.8), encoded by HMPREF9412_RS22270.
- Hydroxymethylbilane → H2O + Uroporphyrinogen III in the cytoplasm. Uroporphyrinogen-Iii Synthase (EC 4.2.1.75), encoded by HMPREF9412_RS22265.
- 4 H+ + Uroporphyrinogen III → 4 CO2 + Coproporphyrinogen III in the cytoplasm. Uroporphyrinogen Decarboxylase (Uroporphyrinogen Iii) (EC 4.1.1.37), encoded by HMPREF9412_RS21070.
- Coproporphyrinogen III + 2 H+ + O2 → 2 CO2 + 2 H2O + Protoporphyrinogen IX in the cytoplasm. Coproporphyrinogen Oxidase (O2 Required) (EC 1.3.3.3), encoded by HMPREF9412_RS07475.
- 3 O2 + 2 Protoporphyrinogen IX → 6 H2O + 2 Protoporphyrin in the cytoplasm. protoporphyrin hydrolase (EC 1.3.3.4), encoded by HMPREF9412_RS08695.
- Fe2+ + Protoporphyrin → 2 H+ + Protoheme in the cytoplasm. Ferrochelatase, Cytosol, encoded by HMPREF9412_RS21065.
- Farnesyl diphosphate + H2O + Protoheme → Heme O + Diphosphate in the cytoplasm. Heme O synthase (EC 2.5.1.-), encoded by HMPREF9412_RS17175.
- UroporphyrinogenI + 4 H+ → 4 CO2 + Coproporphyrinogen I in the cytoplasm. uroporphyrinogen decarboxylase (uroporphyrinogen I) (EC 4.1.1.37), encoded by HMPREF9412_RS21070.